Citric acid cycle in Helicobacter pylori GAMchJs117Ai
Subsystem of AGORA2 Helicobacter pylori GAMchJs117Ai, a genome-scale metabolic model of Helicobacter pylori GAMchJs117Ai, version 2.01. It holds 14 reactions and 17 genes.
Reactions are grouped by the subsystem they have in other AGORA2 strains.

reaction | equation | compartment | EC | gene rule | PMID
ACONTa: aconitase (half-reaction A, Citrate hydro-lyase) | Citrate <=> cis-Aconitate + H2O | cytoplasm | 4.2.1.3 | HMPREF1433_RS04135 | -
ACONTb: aconitase (half-reaction B, Isocitrate hydro-lyase) | cis-Aconitate + H2O <=> Isocitrate | cytoplasm | 4.2.1.3 | HMPREF1433_RS04135 | -
ICDHy: Isocitrate Dehydrogenase (NADP) | Isocitrate + NADP+ => 2-Oxoglutarate + CO2 + NADPH | cytoplasm | 1.1.1.42 | 1159061.3.613_7.peg | -
OOR2r: 2-oxoglutarate synthase (rev) | CO2 + Reduced ferredoxin + Succinyl-CoA <=> 2-Oxoglutarate + CoA + Oxidized ferredoxin + H+ | cytoplasm | 1.2.7.3 | 1159061.3.1484_16.peg or 1159061.3.1485_14.peg or 1159061.3.1486_15.peg or 1159061.3.1487_17.peg | -
SUCD4: succinate dehyrdogenase | FADH2 + Ubiquinone-8 <=> FAD + Ubiquinol-8 | cytoplasm | 1.3.99.1 | HMPREF1433_RS01850 and HMPREF1433_RS01845 | -
FRD2: fumarate reductase | Fumarate + Menaquinol 8 => Menaquinone 8 + Succinate | cytoplasm | 1.3.99.1 | 1159061.3.910_25.peg or 1159061.3.911_22.peg | -
MDH3: Malate dehydrogenase (menaquinone 8 as acceptor) | L-malate + Menaquinone 8 => Menaquinol 8 + Oxaloacetate | cytoplasm | 1.1.5.4 | 1159061.3.1018_40.peg | -
MALFADO: (S)-Malate:FAD oxidoreductase | FAD + L-malate <=> FADH2 + Oxaloacetate | cytoplasm | 1.1.5.4 | WP_001954518.1 or HMPREF1433_RS02340 | -
OAACLi: ITP oxaloacetate carboxy lyase adding ITP phosphoenolpyruvate forming, irreversible | ITP(3-) + Oxaloacetate => CO2 + IDP(3-) + Phosphoenolpyruvate | cytoplasm | - | WP_001975320.1 or HMPREF1433_RS04455 | -
SUCD1: succinate dehydrogenase | FAD + Succinate <=> FADH2 + Fumarate | cytoplasm | 1.3.5.2 | (unknown gene and HMPREF1433_RS01850 and HMPREF1433_RS01845) or WP_001941531.1 | -
FRD3: fumarate reductase | 2-Demethylmenaquinol 8 + Fumarate => 2-Demethylmenaquinone 8 + Succinate | cytoplasm | 1.3.99.1 | 1159061.3.910_25.peg or 1159061.3.911_22.peg | -
FRD7: fumarate reductase | Fumarate + Ubiquinol-8 => Ubiquinone-8 + Succinate | cytoplasm | 1.3.99.1 | - | -
FUM: Fumarase | Fumarate + H2O <=> L-malate | cytoplasm | 4.2.1.2 | 1159061.3.633_36.peg | -
MDH2: Malate dehydrogenase (ubiquinone 8 as acceptor) | L-malate + Ubiquinone-8 => Oxaloacetate + Ubiquinol-8 | cytoplasm | 1.1.5.4 | 1159061.3.1018_40.peg | -

Genes: HMPREF1433_RS04135, 1159061.3.910_25.peg, 1159061.3.911_22.peg, 1159061.3.633_36.peg, 1159061.3.613_7.peg, WP_001954518.1, HMPREF1433_RS02340, 1159061.3.1018_40.peg, WP_001975320.1, HMPREF1433_RS04455, 1159061.3.1484_16.peg, 1159061.3.1485_14.peg, 1159061.3.1486_15.peg, 1159061.3.1487_17.peg, HMPREF1433_RS01850, HMPREF1433_RS01845, WP_001941531.1